Arginine and proline metabolism in an organism or community that the file does not name
Subsystem of Blautia_7 (cgj-tang/MAMBO_MCMC_run), a genome-scale metabolic model of an organism or community that the file does not name. It holds 14 reactions and 11 genes.
The model file names no subsystems; reactions are grouped by the subsystem or pathway that their identifiers have in BiGG, VMH, KEGG or MetaCyc, so a group may be only a fragment of its pathway.

reaction | equation | compartment | EC | gene rule | PMID
rxn00405_c0: L-Arginine carboxy-lyase | L-Arginine + H+ → CO2 + Agmatine | cytosol_0 | 4.1.1.19 | (kb|g.2145.peg.65) or (kb|g.2145.peg.1336) | -
rxn00858_c0: Agmatine amidinohydrolase | H2O + Agmatine → Urea + Putrescine | cytosol_0 | 3.5.3.11 | kb|g.2145.peg.249 | -
rxn00929_c0: L-Proline:NAD+ 5-oxidoreductase | NAD + L-Proline ⇌ NADH + H+ + 1-Pyrroline-5-carboxylate | cytosol_0 | 1.5.1.2 | kb|g.2145.peg.300 | -
rxn00931_c0: L-Proline:NADP+ 5-oxidoreductase | NADP + L-Proline ⇌ NADPH + H+ + 1-Pyrroline-5-carboxylate | cytosol_0 | 1.5.1.2 | kb|g.2145.peg.300 | -
rxn01637_c0: N2-Acetyl-L-ornithine:2-oxoglutarate aminotransferase | 2-Oxoglutarate + N-Acetylornithine ⇌ L-Glutamate + 2-Acetamido-5-oxopentanoate | cytosol_0 | 2.6.1.11 | kb|g.2145.peg.466 | -
rxn00179_c0: ATP:L-glutamate 5-phosphotransferase | ATP + L-Glutamate + H+ ⇌ ADP + L-Glutamyl 5-phosphate | cytosol_0 | 2.7.2.11 | kb|g.2145.peg.2859 | -
rxn02373_c0: L-Glutamate-5-semialdehyde:NADP+ 5-oxidoreductase (phosphorylationg) | NADPH + L-Glutamyl 5-phosphate → NADP + Phosphate + L-Glutamate5-semialdehyde | cytosol_0 | 1.2.1.41 | kb|g.2145.peg.2215 | -
rxn02374_c0: L-glutamate 5-semialdehyde dehydratase (spontaneous) | L-Glutamate5-semialdehyde → H2O + H+ + 1-Pyrroline-5-carboxylate | cytosol_0 | - | unknown gene | -
rxn00192_c0: Acetyl-CoA:L-glutamate N-acetyltransferase | Acetyl-CoA + L-Glutamate → CoA + H+ + N-Acetyl-L-glutamate | cytosol_0 | 2.3.1.1 | kb|g.2145.peg.66 | -
rxn01636_c0: N2-Acetyl-L-ornithine:L-glutamate N-acetyltransferase | L-Glutamate + N-Acetylornithine ⇌ Ornithine + N-Acetyl-L-glutamate | cytosol_0 | 2.3.1.35 | kb|g.2145.peg.66 | -
rxn00470_c0: L-Ornithine carboxy-lyase | Ornithine + H+ → CO2 + Putrescine | cytosol_0 | 4.1.1.17 | kb|g.2145.peg.1336 | -
rxn01019_c0: Carbamoyl-phosphate:L-ornithine carbamoyltransferase | Ornithine + Carbamoylphosphate → Phosphate + 2 H+ + Citrulline | cytosol_0 | 2.1.3.3 | kb|g.2145.peg.1974 | -
rxn01917_c0: ATP:N-acetyl-L-glutamate 5-phosphotransferase | ATP + H+ + N-Acetyl-L-glutamate ⇌ ADP + n-acetylglutamyl-phosphate | cytosol_0 | 2.7.2.8 | kb|g.2145.peg.159 | -
rxn02465_c0: N-Acetyl-L-glutamate-5-semialdehyde:NADP+ 5-oxidoreductase | NADPH + n-acetylglutamyl-phosphate → NADP + Phosphate + 2-Acetamido-5-oxopentanoate | cytosol_0 | 1.2.1.38 | kb|g.2145.peg.746 | -

Genes: kb|g.2145.peg.65, kb|g.2145.peg.1336, kb|g.2145.peg.300, kb|g.2145.peg.466, kb|g.2145.peg.2215, kb|g.2145.peg.2859, kb|g.2145.peg.66, kb|g.2145.peg.746, kb|g.2145.peg.1974, kb|g.2145.peg.159, kb|g.2145.peg.249